Model Exported from COBRA Toolbox (emilpaulitz/PCM): THF biosynthesis
Organism: an organism or community that the file does not name
12 reactions and 6 genes.

- Adenosine 5-triphosphate + Glutamate + 2 H+, proton + 5,6,7,8-Tetrahydrofolate + 0.448643 prot_standard → Adenosine 5-diphosphate + Orthophosphate + THF-L-glutamate; Tetrahydropteroyldiglutamate; in the chloroplast. Folylpolyglutamate synthase, second glutamate (EC 6.3.2.17), no gene assigned. KEGG R00942; MetaNetX MNXR143412.
- Adenosine 5-diphosphate + Orthophosphate + THF-L-glutamate; Tetrahydropteroyldiglutamate; + 0.448643 prot_standard → Adenosine 5-triphosphate + Glutamate + 2 H+, proton + 5,6,7,8-Tetrahydrofolate in the chloroplast. Folylpolyglutamate synthase, second glutamate (reversible) (EC 6.3.2.17), no gene assigned. KEGG R00942; MetaNetX MNXR143412.
- Adenosine 5-triphosphate + Glutamate + THF-L-glutamate; Tetrahydropteroyldiglutamate; + 0.448643 prot_standard → Adenosine 5-diphosphate + Orthophosphate + Tetrahydropteroyltri-L-glutamate in the chloroplast. Folylpolyglutamate synthase, third glutamate (EC 6.3.2.17), no gene assigned. KEGG R04241.
- Adenosine 5-diphosphate + Orthophosphate + Tetrahydropteroyltri-L-glutamate + 0.448643 prot_standard → Adenosine 5-triphosphate + Glutamate + THF-L-glutamate; Tetrahydropteroyldiglutamate; in the chloroplast. Folylpolyglutamate synthase, third glutamate (reversible) (EC 6.3.2.17), no gene assigned. KEGG R04241.
- Glutamine + H+, proton + Chorismate + 10.8698 prot_G00433 → Glutamate + 4-Amino-4-deoxychorismate in the chloroplast. chorismate:L-glutamine aminotransferase; 2.6.1.85, encoded by ATCol_0_2G33890. Rhea 11672, 11673; KEGG R01716; MetaNetX MNXR95440.
- 4-Amino-4-deoxychorismate + 1.53235 prot_A0A1I9LMN9 + 0.592114 prot_G00112 + 1.62407 prot_P32069 → Pyruvate + H+, proton + 4-Aminobenzoate; p-ABA in the chloroplast. 4-amino-4-deoxychorismate pyruvate-lyase; 4.1.3.38, encoded by ATCol_0_1G32450 and At2g29690 and At3g55870. Rhea 16201, 16202; KEGG R05553; MetaNetX MNXR95436.
- 4-Aminobenzoate; p-ABA [chloroplast] → 4-Aminobenzoate; p-ABA [cytosol] + THF biosynthesis ex-/import constraint [chloroplast]. p-ABA transporter, precursor for THF production, no gene assigned. 10.1111/j.1399-3054.2006.00587.x
- 5,6,7,8-Tetrahydrofolate [cytosol] + THF biosynthesis ex-/import constraint [chloroplast] → 5,6,7,8-Tetrahydrofolate [chloroplast]. Tr_THF, no gene assigned. 10.1111/j.1399-3054.2006.00587.x
- 5,6,7,8-Tetrahydrofolate [chloroplast] → 5,6,7,8-Tetrahydrofolate [cytosol] + THF biosynthesis ex-/import constraint [chloroplast]. Tr_THF (reversible), no gene assigned. 10.1111/j.1399-3054.2006.00587.x
- 4-Amino-4-deoxychorismate + 0.592114 prot_G00112 + 1.54256 prot_P32068 + 1.62407 prot_P32069 → Pyruvate + H+, proton + 4-Aminobenzoate; p-ABA in the chloroplast. 4-amino-4-deoxychorismate pyruvate-lyase; 4.1.3.38, encoded by ATCol_0_1G32450 and At2g29690 and At5g05730. Rhea 16201, 16202; KEGG R05553; MetaNetX MNXR95436.
- 4-Amino-4-deoxychorismate + 1.65191 prot_A0A1I9LMN9 + 0.636535 prot_G01216 + 1.75079 prot_P32069 → Pyruvate + H+, proton + 4-Aminobenzoate; p-ABA in the chloroplast. 4-amino-4-deoxychorismate pyruvate-lyase; 4.1.3.38, encoded by ATCol_0_5G55140 and At2g29690 and At3g55870. Rhea 16201, 16202; KEGG R05553; MetaNetX MNXR95436.
- 4-Amino-4-deoxychorismate + 0.636535 prot_G01216 + 1.66292 prot_P32068 + 1.75079 prot_P32069 → Pyruvate + H+, proton + 4-Aminobenzoate; p-ABA in the chloroplast. 4-amino-4-deoxychorismate pyruvate-lyase; 4.1.3.38, encoded by ATCol_0_5G55140 and At2g29690 and At5g05730. Rhea 16201, 16202; KEGG R05553; MetaNetX MNXR95436.

Genes: ATCol_0_2G33890, ATCol_0_1G32450, At2g29690, At3g55870, At5g05730, ATCol_0_5G55140